1091045.3 (emmamglass/PATHGENN): staphyloxanthin biosynthesis
Organism: Cutibacterium acnes subsp. defendens ATCC 11828
3 reactions and 1 gene.
The model file names no subsystems; reactions are grouped by the subsystem or pathway that their identifiers have in BiGG, VMH, KEGG or MetaCyc, so a group may be only a fragment of its pathway.
The model names genes by KEGG entries, such as mgg:MPLG2_2121. These are probably homologs, not this organism's own genes.

- FADH2 + 4,4'-Diaponeurosporene -> (6E,8E,10E,12E,14E,16E,18E)-2,6,10,15,19,23-hexamethyltetracosa-2,6,8,10,12,14,16,18,22-nonaene + FAD in the cytosol. 4,4'-Diapophytoene:Fad Oxidoreductase (EC 1.3.8.2), encoded by mgg:MPLG2_2121.
- (6E,8E,10E,12E,14E,16E,18E)-2,6,10,15,19,23-hexamethyltetracosa-2,6,8,10,12,14,16,18,22-nonaene + FADH2 -> FAD + (6E,8E,10E,12E,14E,18E)-2,6,10,15,19,23-hexamethyltetracosa-2,6,8,10,12,14,18,22-octaene in the cytosol. 4,4'-Diapophytoene:Fad Oxidoreductase (EC 1.3.8.2), encoded by mgg:MPLG2_2121.
- (6E,8E,10E,12E,14E,18E)-2,6,10,15,19,23-hexamethyltetracosa-2,6,8,10,12,14,18,22-octaene + FADH2 -> FAD + Dehydrosqualene in the cytosol. 4,4'-Diapophytoene:Fad Oxidoreductase (EC 1.3.8.2), encoded by mgg:MPLG2_2121.